AGORA2 Streptococcus mutans N29: Fatty acid synthesis
Organism: Streptococcus mutans N29
116 reactions and 12 genes.

reaction | equation | compartment | EC | gene rule | PMID
3OAS10M11: 10-methyl-undecanoyl-ACPmalonyl-[acyl-carrier-protein] C-acyltransferase (decarboxylating) | 10-methyl-undecanoyl-ACP + proton + Malonyl-[acyl-carrier protein] → 12-methyl-3-oxo-tridecanoyl-ACP + acyl carrier protein + Carbon dioxide | cytosol | 2.3.1.41 | (SMU56_RS00355 or SMU56_RS08615) and (SMU56_RS01105 or SMU56_RS04025 or SMU56_RS08590) | -
3OAR12M13: 12-methyl-3-oxo-tridecanoyl-ACPNADP+ oxidoreductase | 12-methyl-3-oxo-tridecanoyl-ACP + proton + Nicotinamide adenine dinucleotide phosphate - reduced ⇌ 12-methyl-3-hydroxy-tridecanoyl-ACP + Nicotinamide adenine dinucleotide phosphate | cytosol | 1.1.1.100 | SMU56_RS01095 or SMU56_RS08595 | -
3OAS12M13: 12-methyl-tridecanoyl-ACPmalonyl-[acyl-carrier-protein] C-acyltransferase (decarboxylating) | 12-methyl-tridecanoyl-ACP + proton + Malonyl-[acyl-carrier protein] → 14-methyl-3-oxo-pentadecanoyl-ACP + acyl carrier protein + Carbon dioxide | cytosol | 2.3.1.41 | (SMU56_RS00355 or SMU56_RS08615) and (SMU56_RS04025 or SMU56_RS01105 or SMU56_RS08590) | -
3OAR14M15: 14-methyl-3-oxo-pentadecanoyl-ACPNADP+ oxidoreductase | 14-methyl-3-oxo-pentadecanoyl-ACP + proton + Nicotinamide adenine dinucleotide phosphate - reduced ⇌ 14-methyl-3-hydroxy-pentadecanoyl-ACP + Nicotinamide adenine dinucleotide phosphate | cytosol | 1.1.1.100 | SMU56_RS08595 or SMU56_RS01095 | -
3OAS2M3: 2-methylpropionyl-ACPmalonyl-[acyl-carrier-protein] C-acyltransferase (decarboxylating) | 2-methylpropionyl-ACP,isobutyryl-ACP + proton + Malonyl-[acyl-carrier protein] → 4-methyl-3-oxo-pentanoyl-ACP + acyl carrier protein + Carbon dioxide | cytosol | 2.3.1.41 | (SMU56_RS00355 or SMU56_RS08615) and (SMU56_RS08590 or SMU56_RS01105 or SMU56_RS04025) | -
3OAR4M5: 4-methyl-3-oxo-pentanoyl-ACPNADP+ oxidoreductase | 4-methyl-3-oxo-pentanoyl-ACP + proton + Nicotinamide adenine dinucleotide phosphate - reduced ⇌ 4-methyl-3-hydroxy-pentanoyl-ACP + Nicotinamide adenine dinucleotide phosphate | cytosol | 1.1.1.100 | SMU56_RS01095 or SMU56_RS08595 | -
3OAS3M4: 3-methylbutanoyl-ACPmalonyl-[acyl-carrier-protein] C-acyltransferase (decarboxylating) | 3-methylbutanoyl-ACP,isovaleryl-ACP + proton + Malonyl-[acyl-carrier protein] → 5-methyl-3-oxo-hexanoyl-ACP + acyl carrier protein + Carbon dioxide | cytosol | 2.3.1.41 | (SMU56_RS08615 or SMU56_RS00355) and (SMU56_RS01105 or SMU56_RS04025 or SMU56_RS08590) | -
3OAR5M6: 5-methyl-3-oxo-hexanoyl-ACPNADP+ oxidoreductase | 5-methyl-3-oxo-hexanoyl-ACP + proton + Nicotinamide adenine dinucleotide phosphate - reduced ⇌ 5-methyl-3-hydroxy-hexanoyl-ACP + Nicotinamide adenine dinucleotide phosphate | cytosol | 1.1.1.100 | SMU56_RS08595 or SMU56_RS01095 | -
3HAD5M6: 5-methyl-3-hydroxy-hexanoyl-ACP hydro-lyase | 5-methyl-3-hydroxy-hexanoyl-ACP → 5-methyl-trans-hex-2-enoyl-ACP + Water | cytosol | 4.2.1.59 | - | -
EAR5M6x: 5-methyl-trans-hex-2-enoyl-ACPNAD+ oxidoreductase (A-specific) | 5-methyl-trans-hex-2-enoyl-ACP + proton + Nicotinamide adenine dinucleotide - reduced → 5-methyl-hexanoyl-ACP + Nicotinamide adenine dinucleotide | cytosol | 1.3.1.9 | - | -
3OAS5M6: 5-methyl-hexanoyl-ACPmalonyl-[acyl-carrier-protein] C-acyltransferase (decarboxylating) | 5-methyl-hexanoyl-ACP + proton + Malonyl-[acyl-carrier protein] → 7-methyl-3-oxo-octanoyl-ACP + acyl carrier protein + Carbon dioxide | cytosol | 2.3.1.41 | (SMU56_RS08590 or SMU56_RS01105 or SMU56_RS04025) and (SMU56_RS08615 or SMU56_RS00355) | -
3OAR7M8: 7-methyl-3-oxo-octanoyl-ACPNADP+ oxidoreductase | 7-methyl-3-oxo-octanoyl-ACP + proton + Nicotinamide adenine dinucleotide phosphate - reduced ⇌ 7-methyl-3-hydroxy-octanoyl-ACP + Nicotinamide adenine dinucleotide phosphate | cytosol | 1.1.1.100 | SMU56_RS08595 or SMU56_RS01095 | -
3HAD7M8: 7-methyl-3-hydroxy-octanoyl-ACP hydro-lyase | 7-methyl-3-hydroxy-octanoyl-ACP → 7-methyl-trans-oct-2-enoyl-ACP + Water | cytosol | 4.2.1.59 | - | -
EAR7M8x: 7-methyl-trans-oct-2-enoyl-ACPNAD+ oxidoreductase (A-specific) | 7-methyl-trans-oct-2-enoyl-ACP + proton + Nicotinamide adenine dinucleotide - reduced → 7-methyl-octanoyl-ACP + Nicotinamide adenine dinucleotide | cytosol | 1.3.1.9 | - | -
3OAS7M8: 7-methyl-octanoyl-ACPmalonyl-[acyl-carrier-protein] C-acyltransferase (decarboxylating) | 7-methyl-octanoyl-ACP + proton + Malonyl-[acyl-carrier protein] → 9-methyl-3-oxo-decanoyl-ACP + acyl carrier protein + Carbon dioxide | cytosol | 2.3.1.41 | (SMU56_RS08590 or SMU56_RS04025 or SMU56_RS01105) and (SMU56_RS00355 or SMU56_RS08615) | -
3OAR9M10: 9-methyl-3-oxo-decanoyl-ACPNADP+ oxidoreductase | 9-methyl-3-oxo-decanoyl-ACP + proton + Nicotinamide adenine dinucleotide phosphate - reduced ⇌ 9-methyl-3-hydroxy-decanoyl-ACP + Nicotinamide adenine dinucleotide phosphate | cytosol | 1.1.1.100 | SMU56_RS08595 or SMU56_RS01095 | -
3HAD9M10: 9-methyl-3-hydroxy-decanoyl-ACP hydro-lyase | 9-methyl-3-hydroxy-decanoyl-ACP → 9-methyl-trans-dec-2-enoyl-ACP + Water | cytosol | 4.2.1.59 | - | -
EAR9M10x: 9-methyl-trans-dec-2-enoyl-ACPNAD+ oxidoreductase (A-specific) | 9-methyl-trans-dec-2-enoyl-ACP + proton + Nicotinamide adenine dinucleotide - reduced → 9-methyl-decanoyl-ACP + Nicotinamide adenine dinucleotide | cytosol | 1.3.1.9 | - | -
3OAS9M10: 9-methyl-decanoyl-ACPmalonyl-[acyl-carrier-protein] C-acyltransferase (decarboxylating) | 9-methyl-decanoyl-ACP + proton + Malonyl-[acyl-carrier protein] → 11-methyl-3-oxo-dodecanoyl-ACP + acyl carrier protein + Carbon dioxide | cytosol | 2.3.1.41 | (SMU56_RS08590 or SMU56_RS04025 or SMU56_RS01105) and (SMU56_RS08615 or SMU56_RS00355) | -
3OAR11M12: 11-methyl-3-oxo-dodecanoyl-ACPNADP+ oxidoreductase | 11-methyl-3-oxo-dodecanoyl-ACP + proton + Nicotinamide adenine dinucleotide phosphate - reduced ⇌ 11-methyl-3-hydroxy-dodecanoyl-ACP + Nicotinamide adenine dinucleotide phosphate | cytosol | 1.1.1.100 | SMU56_RS01095 or SMU56_RS08595 | -
3HAD11M12: 11-methyl-3-hydroxy-dodecanoyl-ACP hydro-lyase | 11-methyl-3-hydroxy-dodecanoyl-ACP → 11-methyl-trans-dodec-2-enoyl-ACP + Water | cytosol | 4.2.1.59 | - | -
EAR11M12x: 11-methyl-trans-dodec-2-enoyl-ACPNAD+ oxidoreductase (A-specific) | 11-methyl-trans-dodec-2-enoyl-ACP + proton + Nicotinamide adenine dinucleotide - reduced → 11-methyl-dodecanoyl-ACP + Nicotinamide adenine dinucleotide | cytosol | 1.3.1.9 | - | -
3OAS11M12: 11-methyl-dodecanoyl-ACPmalonyl-[acyl-carrier-protein] C-acyltransferase (decarboxylating) | 11-methyl-dodecanoyl-ACP + proton + Malonyl-[acyl-carrier protein] → 13-methyl-3-oxo-tetra-decanoyl-ACP + acyl carrier protein + Carbon dioxide | cytosol | 2.3.1.41 | (SMU56_RS00355 or SMU56_RS08615) and (SMU56_RS08590 or SMU56_RS01105 or SMU56_RS04025) | -
3OAR13M14: 13-methyl-3-oxo-tetra-decanoyl-ACPNADP+ oxidoreductase | 13-methyl-3-oxo-tetra-decanoyl-ACP + proton + Nicotinamide adenine dinucleotide phosphate - reduced ⇌ 13-methyl-3-hydroxy-tetra-decanoyl-ACP + Nicotinamide adenine dinucleotide phosphate | cytosol | 1.1.1.100 | SMU56_RS01095 or SMU56_RS08595 | -
3HAD13M14: 13-methyl-3-hydroxy-tetra-decanoyl-ACP hydro-lyase | 13-methyl-3-hydroxy-tetra-decanoyl-ACP → 13-methyl-trans-tetra-dec-2-enoyl-ACP + Water | cytosol | 4.2.1.59 | - | -
EAR13M14x: 13-methyl-trans-tetra-dec-2-enoyl-ACPNAD+ oxidoreductase (A-specific) | 13-methyl-trans-tetra-dec-2-enoyl-ACP + proton + Nicotinamide adenine dinucleotide - reduced → 13-methyl-tetra-decanoyl-ACP + Nicotinamide adenine dinucleotide | cytosol | 1.3.1.9 | - | -
3OAS13M14: 13-methyl-tetra-decanoyl-ACPmalonyl-[acyl-carrier-protein] C-acyltransferase (decarboxylating) | 13-methyl-tetra-decanoyl-ACP + proton + Malonyl-[acyl-carrier protein] → 15-methyl-3-oxo-hexa-decanoyl-ACP + acyl carrier protein + Carbon dioxide | cytosol | 2.3.1.41 | (SMU56_RS08590 or SMU56_RS01105 or SMU56_RS04025) and (SMU56_RS00355 or SMU56_RS08615) | -
3OAR15M16: 15-methyl-3-oxo-hexa-decanoyl-ACPNADP+ oxidoreductase | 15-methyl-3-oxo-hexa-decanoyl-ACP + proton + Nicotinamide adenine dinucleotide phosphate - reduced ⇌ 15-methyl-3-hydroxy-hexa-decanoyl-ACP + Nicotinamide adenine dinucleotide phosphate | cytosol | 1.1.1.100 | SMU56_RS08595 or SMU56_RS01095 | -
3HAD15M16: 15-methyl-3-hydroxy-hexa-decanoyl-ACP hydro-lyase | 15-methyl-3-hydroxy-hexa-decanoyl-ACP → 15-methyl-trans-hexa-dec-2-enoyl-ACP + Water | cytosol | 4.2.1.59 | - | -
EAR15M16x: 15-methyl-trans-hexa-dec-2-enoyl-ACPNAD+ oxidoreductase (A-specific) | 15-methyl-trans-hexa-dec-2-enoyl-ACP + proton + Nicotinamide adenine dinucleotide - reduced → 15-methyl-hexa-decanoyl-ACP + Nicotinamide adenine dinucleotide | cytosol | 1.3.1.9 | - | -
3OAS4M3O6: 4-methyl-3-oxo-hexanoyl-ACPmalonyl-[acyl-carrier-protein] C-acyltransferase (decarboxylating) | 2-methylbutanoyl-ACP,2-methylbutyryl-ACP + proton + Malonyl-[acyl-carrier protein] → 4-methyl-3-oxo-hexanoyl-ACP + acyl carrier protein + Carbon dioxide | cytosol | 2.3.1.41 | (SMU56_RS08615 or SMU56_RS00355) and (SMU56_RS04025 or SMU56_RS01105 or SMU56_RS08590) | -
3OAR4M6: 4-methyl-3-oxo-hexanoyl-ACPNADP+ oxidoreductase | 4-methyl-3-oxo-hexanoyl-ACP + proton + Nicotinamide adenine dinucleotide phosphate - reduced ⇌ 4-methyl-3-hydroxy-hexanoyl-ACP + Nicotinamide adenine dinucleotide phosphate | cytosol | 1.1.1.100 | SMU56_RS01095 or SMU56_RS08595 | -
3HAD4M6: 4-methyl-3-hydroxy-hexanoyl-ACP hydro-lyase | 4-methyl-3-hydroxy-hexanoyl-ACP → 4-methyl-trans-hex-2-enoyl-ACP + Water | cytosol | 4.2.1.59 | - | -
EAR4M6x: 4-methyl-trans-hex-2-enoyl-ACPNAD+ oxidoreductase (A-specific) | 4-methyl-trans-hex-2-enoyl-ACP + proton + Nicotinamide adenine dinucleotide - reduced → 4-methyl-hexanoyl-ACP + Nicotinamide adenine dinucleotide | cytosol | 1.3.1.9 | - | -
3OAS4M6: 4-methyl-hexanoyl-ACPmalonyl-[acyl-carrier-protein] C-acyltransferase (decarboxylating) | 4-methyl-hexanoyl-ACP + proton + Malonyl-[acyl-carrier protein] → 6-methyl-3-oxo-octanoyl-ACP + acyl carrier protein + Carbon dioxide | cytosol | 2.3.1.41 | (SMU56_RS08615 or SMU56_RS00355) and (SMU56_RS04025 or SMU56_RS01105 or SMU56_RS08590) | -
3OAR6M8: 6-methyl-3-oxo-octanoyl-ACPNADP+ oxidoreductase | 6-methyl-3-oxo-octanoyl-ACP + proton + Nicotinamide adenine dinucleotide phosphate - reduced ⇌ 6-methyl-3-hydroxy-octanoyl-ACP + Nicotinamide adenine dinucleotide phosphate | cytosol | 1.1.1.100 | SMU56_RS08595 or SMU56_RS01095 | -
3HAD6M8: 6-methyl-3-hydroxy-octanoyl-ACP hydro-lyase | 6-methyl-3-hydroxy-octanoyl-ACP → 6-methyl-trans-oct-2-enoyl-ACP + Water | cytosol | 4.2.1.59 | - | -
EAR6M8x: 6-methyl-trans-oct-2-enoyl-ACPNAD+ oxidoreductase (A-specific) | 6-methyl-trans-oct-2-enoyl-ACP + proton + Nicotinamide adenine dinucleotide - reduced → 6-methyl-octanoyl-ACP + Nicotinamide adenine dinucleotide | cytosol | 1.3.1.9 | - | -
3OAS6M8: 6-methyl-octanoyl-ACPmalonyl-[acyl-carrier-protein] C-acyltransferase (decarboxylating) | 6-methyl-octanoyl-ACP + proton + Malonyl-[acyl-carrier protein] → 8-methyl-3-oxo-decanoyl-ACP + acyl carrier protein + Carbon dioxide | cytosol | 2.3.1.41 | (SMU56_RS00355 or SMU56_RS08615) and (SMU56_RS01105 or SMU56_RS04025 or SMU56_RS08590) | -
3OAR8M10: 8-methyl-3-oxo-decanoyl-ACPNADP+ oxidoreductase | 8-methyl-3-oxo-decanoyl-ACP + proton + Nicotinamide adenine dinucleotide phosphate - reduced ⇌ 8-methyl-3-hydroxy-decanoyl-ACP + Nicotinamide adenine dinucleotide phosphate | cytosol | 1.1.1.100 | SMU56_RS01095 or SMU56_RS08595 | -
3HAD8M10: 8-methyl-3-hydroxy-decanoyl-ACP hydro-lyase | 8-methyl-3-hydroxy-decanoyl-ACP → 8-methyl-trans-dec-2-enoyl-ACP + Water | cytosol | 4.2.1.59 | - | -
EAR8M10x: 8-methyl-trans-dec-2-enoyl-ACPNAD+ oxidoreductase (A-specific) | 8-methyl-trans-dec-2-enoyl-ACP + proton + Nicotinamide adenine dinucleotide - reduced → 8-methyl-decanoyl-ACP + Nicotinamide adenine dinucleotide | cytosol | 1.3.1.9 | - | -
3OAS8M10: 8-methyl-decanoyl-ACPmalonyl-[acyl-carrier-protein] C-acyltransferase (decarboxylating) | 8-methyl-decanoyl-ACP + proton + Malonyl-[acyl-carrier protein] → 10-methyl-3-oxo-dodecanoyl-ACP + acyl carrier protein + Carbon dioxide | cytosol | 2.3.1.41 | (SMU56_RS01105 or SMU56_RS04025 or SMU56_RS08590) and (SMU56_RS00355 or SMU56_RS08615) | -
3OAR10M12: 10-methyl-3-oxo-dodecanoyl-ACPNADP+ oxidoreductase | 10-methyl-3-oxo-dodecanoyl-ACP + proton + Nicotinamide adenine dinucleotide phosphate - reduced ⇌ 10-methyl-3-hydroxy-dodecanoyl-ACP + Nicotinamide adenine dinucleotide phosphate | cytosol | 1.1.1.100 | SMU56_RS01095 or SMU56_RS08595 | -
3HAD10M12: 10-methyl-3-hydroxy-dodecanoyl-ACP hydro-lyase | 10-methyl-3-hydroxy-dodecanoyl-ACP → 10-methyl-trans-dodec-2-enoyl-ACP + Water | cytosol | 4.2.1.59 | - | -
EAR10M12x: 10-methyl-trans-dodec-2-enoyl-ACPNAD+ oxidoreductase (A-specific) | 10-methyl-trans-dodec-2-enoyl-ACP + proton + Nicotinamide adenine dinucleotide - reduced → 10-methyl-dodecanoyl-ACP + Nicotinamide adenine dinucleotide | cytosol | 1.3.1.9 | - | -
3OAS10M12: 10-methyl-dodecanoyl-ACPmalonyl-[acyl-carrier-protein] C-acyltransferase (decarboxylating) | 10-methyl-dodecanoyl-ACP + proton + Malonyl-[acyl-carrier protein] → 12-methyl-3-oxo-tetra-decanoyl-ACP + acyl carrier protein + Carbon dioxide | cytosol | 2.3.1.41 | (SMU56_RS00355 or SMU56_RS08615) and (SMU56_RS08590 or SMU56_RS01105 or SMU56_RS04025) | -
3OAR12M14: 12-methyl-3-oxo-tetra-decanoyl-ACPNADP+ oxidoreductase | 12-methyl-3-oxo-tetra-decanoyl-ACP + proton + Nicotinamide adenine dinucleotide phosphate - reduced ⇌ 12-methyl-3-hydroxy-tetra-decanoyl-ACP + Nicotinamide adenine dinucleotide phosphate | cytosol | 1.1.1.100 | SMU56_RS08595 or SMU56_RS01095 | -
3HAD12M14: 12-methyl-3-hydroxy-tetra-decanoyl-ACP hydro-lyase | 12-methyl-3-hydroxy-tetra-decanoyl-ACP → 12-methyl-trans-tetra-dec-2-enoyl-ACP + Water | cytosol | 4.2.1.59 | - | -
EAR12M14x: 12-methyl-trans-tetra-dec-2-enoyl-ACPNAD+ oxidoreductase (A-specific) | 12-methyl-trans-tetra-dec-2-enoyl-ACP + proton + Nicotinamide adenine dinucleotide - reduced → 12-methyl-tetra-decanoyl-ACP + Nicotinamide adenine dinucleotide | cytosol | 1.3.1.9 | - | -
3OAS12M14: 12-methyl-tetra-decanoyl-ACPmalonyl-[acyl-carrier-protein] C-acyltransferase (decarboxylating) | 12-methyl-tetra-decanoyl-ACP + proton + Malonyl-[acyl-carrier protein] → 14-methyl-3-oxo-hexa-decanoyl-ACP + acyl carrier protein + Carbon dioxide | cytosol | 2.3.1.41 | (SMU56_RS08615 or SMU56_RS00355) and (SMU56_RS01105 or SMU56_RS04025 or SMU56_RS08590) | -
3OAR14M16: 14-methyl-3-oxo-hexa-decanoyl-ACPNADP+ oxidoreductase | 14-methyl-3-oxo-hexa-decanoyl-ACP + proton + Nicotinamide adenine dinucleotide phosphate - reduced ⇌ 14-methyl-3-hydroxy-hexa-decanoyl-ACP + Nicotinamide adenine dinucleotide phosphate | cytosol | 1.1.1.100 | SMU56_RS08595 or SMU56_RS01095 | -
3HAD14M16: 14-methyl-3-hydroxy-hexa-decanoyl-ACP hydro-lyase | 14-methyl-3-hydroxy-hexa-decanoyl-ACP → 14-methyl-trans-hexa-dec-2-enoyl-ACP + Water | cytosol | 4.2.1.59 | - | -
EAR14M16x: 14-methyl-trans-hexa-dec-2-enoyl-ACPNAD+ oxidoreductase (A-specific) | 14-methyl-trans-hexa-dec-2-enoyl-ACP + proton + Nicotinamide adenine dinucleotide - reduced → 14-methyl-hexa-decanoyl-ACP + Nicotinamide adenine dinucleotide | cytosol | 1.3.1.9 | - | -
3OAS4M5: 4-methyl-pentanoyl-ACPmalonyl-[acyl-carrier-protein] C-acyltransferase (decarboxylating) | 4-methyl-pentanoyl-ACP + proton + Malonyl-[acyl-carrier protein] → 6-methyl-3-oxo-heptanoyl-ACP + acyl carrier protein + Carbon dioxide | cytosol | 2.3.1.41 | (SMU56_RS04025 or SMU56_RS01105 or SMU56_RS08590) and (SMU56_RS00355 or SMU56_RS08615) | -
3OAR6M7: 6-methyl-3-oxo-heptanoyl-ACPNADP+ oxidoreductase | 6-methyl-3-oxo-heptanoyl-ACP + proton + Nicotinamide adenine dinucleotide phosphate - reduced ⇌ 6-methyl-3-hydroxy-heptanoyl-ACP + Nicotinamide adenine dinucleotide phosphate | cytosol | 1.1.1.100 | SMU56_RS01095 or SMU56_RS08595 | -
3OAS6M7: 6-methyl-heptanoyl-ACPmalonyl-[acyl-carrier-protein] C-acyltransferase (decarboxylating) | 6-methyl-heptanoyl-ACP + proton + Malonyl-[acyl-carrier protein] → 8-methyl-3-oxo-nonanoyl-ACP + acyl carrier protein + Carbon dioxide | cytosol | 2.3.1.41 | (SMU56_RS08615 or SMU56_RS00355) and (SMU56_RS01105 or SMU56_RS04025 or SMU56_RS08590) | -
3OAR8M9: 8-methyl-3-oxo-nonanoyl-ACPNADP+ oxidoreductase | 8-methyl-3-oxo-nonanoyl-ACP + proton + Nicotinamide adenine dinucleotide phosphate - reduced ⇌ 8-methyl-3-hydroxy-nonanoyl-ACP + Nicotinamide adenine dinucleotide phosphate | cytosol | 1.1.1.100 | SMU56_RS08595 or SMU56_RS01095 | -
3OAS8M9: 8-methyl-nonanoyl-ACPmalonyl-[acyl-carrier-protein] C-acyltransferase (decarboxylating) | 8-methyl-nonanoyl-ACP + proton + Malonyl-[acyl-carrier protein] → 10-methyl-3-oxo-undecanoyl-ACP + acyl carrier protein + Carbon dioxide | cytosol | 2.3.1.41 | (SMU56_RS08615 or SMU56_RS00355) and (SMU56_RS04025 or SMU56_RS01105 or SMU56_RS08590) | -
3OAR10M11: 10-methyl-3-oxo-undecanoyl-ACPNADP+ oxidoreductase | 10-methyl-3-oxo-undecanoyl-ACP + proton + Nicotinamide adenine dinucleotide phosphate - reduced ⇌ 10-methyl-3-hydroxy-undecanoyl-ACP + Nicotinamide adenine dinucleotide phosphate | cytosol | 1.1.1.100 | SMU56_RS08595 or SMU56_RS01095 | -
ECOAH1: 3-hydroxyacyl-CoA dehydratase (3-hydroxybutanoyl-CoA) | (S)-3-hydroxybutanoyl-CoA(4-) ⇌ crotonoyl-CoA(4-) + Water | cytosol | 4.2.1.17 | WP_002281031.1 or WP_002281708.1 | -
ECOAH12: 3-hydroxyacyl-CoA dehydratase (3-hydroxyisobutyryl-CoA) | 2-Methylprop-2-enoyl-CoA + Water → (S)-3-Hydroxyisobutyryl-CoA | cytosol | 4.2.1.17 | WP_002281708.1 or WP_002281031.1 | -
ECOAH3: 3-hydroxyacyl-CoA dehydratase (3-hydroxyoctanoyl-CoA) | (S)-3-Hydroxyoctanoyl-CoA ⇌ Water + trans-Oct-2-enoyl-CoA | cytosol | 4.2.1.17 | WP_002281708.1 or WP_002281031.1 | -
ECOAH4: 3-hydroxyacyl-CoA dehydratase (3-hydroxydecanoyl-CoA) | (S)-3-Hydroxydecanoyl-CoA ⇌ trans-Dec-2-enoyl-CoA + Water | cytosol | 4.2.1.17 | WP_002281031.1 or WP_002281708.1 | -
ECOAH5: 3-hydroxyacyl-CoA dehydratase (3-hydroxydodecanoyl-CoA) | (S)-3-Hydroxydodecanoyl-CoA ⇌ trans-Dodec-2-enoyl-CoA + Water | cytosol | 4.2.1.17 | WP_002281031.1 or WP_002281708.1 | -
ECOAH6: 3-hydroxyacyl-CoA dehydratase (3-hydroxytetradecanoyl-CoA) | (S)-3-Hydroxytetradecanoyl-CoA ⇌ Water + trans-Tetradec-2-enoyl-CoA | cytosol | 4.2.1.17 | WP_002281031.1 or WP_002281708.1 | -
ECOAH7: 3-hydroxyacyl-CoA dehydratase (3-hydroxyhexadecanoyl-CoA) | (S)-3-Hydroxyhexadecanoyl-CoA ⇌ Water + trans-Hexadec-2-enoyl-CoA | cytosol | 4.2.1.17 | WP_002281708.1 or WP_002281031.1 | -
ECOAH9: 2-Methylprop-2-enoyl-CoA (2-Methylbut-2-enoyl-CoA) | 2-methylcrotonoyl-CoA(4-) + Water ⇌ (2S,3S)-3-hydroxy-2-methylbutanoyl-CoA(4-) | cytosol | 4.2.1.17 | WP_002281708.1 or WP_002281031.1 | -
FACOAL140i: Fatty-Acid- Coenzyme A Ligase (Tetradecanoate) | ATP + Coenzyme A + tetradecanoate (n-C14:0) → AMP + Diphosphate + Tetradecanoyl-CoA (n-C14:0CoA) | cytosol | 6.2.1.3 | SMU56_RS01090 | -
FACOAL160i: C160 Fatty Acid Activation | ATP + Coenzyme A + Hexadecanoate (n-C16:0) → AMP + Palmitoyl-CoA (n-C16:0CoA) + Diphosphate | cytosol | 6.2.1.3 | SMU56_RS01090 | -
FACOAL161: Fatty-Acid- Coenzyme A Ligase (Hexadecenoate) | ATP + Coenzyme A + Hexadecenoate (n-C16:1) ⇌ AMP + Hexadecenoyl-CoA (n-C16:1CoA) + Diphosphate | cytosol | - | SMU56_RS01090 | -
FACOAL180i: C180 Fatty Acid Activation | ATP + Coenzyme A + octadecanoate (n-C18:0) → AMP + Diphosphate + Stearoyl-CoA (n-C18:0CoA) | cytosol | 6.2.1.3 | SMU56_RS01090 | -
FACOAL181i: C181 Fatty Acid Activation | ATP + Coenzyme A + octadecenoate (n-C18:1) → AMP + Octadecenoyl-CoA (n-C18:1CoA) + Diphosphate | cytosol | 6.2.1.3 | SMU56_RS01090 | -
FACOALAI15: fatty-acid--CoA ligase (ANTEISO15) | ATP + Coenzyme A + Fatty acid (Anteiso-C15:0) ⇌ fa4coa,Anteiso-C15:0 CoA Anteisopentadecanoyl-CoA + AMP + Diphosphate | cytosol | 6.2.1.3 | SMU56_RS01090 | -
FACOALAI17: fatty-acid--CoA ligase (ANTEISO17) | ATP + Coenzyme A + Fatty acid (Anteiso-C17:0) ⇌ fa12coa,Anteiso-C17:0 CoA Anteisoheptadecanoyl-CoA + AMP + Diphosphate | cytosol | 6.2.1.3 | SMU56_RS01090 | -
FACOALI14: fatty-acid--CoA ligase (ISO14) | ATP + Coenzyme A + Fatty acid (Iso-C14:0) ⇌ AMP + fa1coa,Iso-C14:0 CoA Isotetradecanoyl-CoA + Diphosphate | cytosol | 6.2.1.3 | SMU56_RS01090 | -
FACOALI15: fatty-acid--CoA ligase (ISO15) | ATP + Coenzyme A + Fatty acid (Iso-C15:0) ⇌ AMP + fa3coa,Iso-C15:0 CoA Isopentadecanoyl-CoA + Diphosphate | cytosol | 6.2.1.3 | SMU56_RS01090 | -
FACOALI16: fatty-acid--CoA ligase (ISO16) | ATP + Coenzyme A + Fatty acid (iso-C16:0) ⇌ AMP + fa6coa,Iso-C16:0 CoA Isohexadecanoyl-CoA + Diphosphate | cytosol | 6.2.1.3 | SMU56_RS01090 | -
FACOALI17: fatty-acid--CoA ligase (ISO17) | ATP + Coenzyme A + Fatty acid (Iso-C17:0) ⇌ AMP + fa11coa, Iso-C17:0 CoA Isoheptadecanoyl-CoA + Diphosphate | cytosol | 6.2.1.3 | SMU56_RS01090 | -
KAS14: beta-ketoacyl-ACP synthase | Acetyl-ACP + proton + Malonyl-[acyl-carrier protein] → acyl carrier protein + Acetoacetyl-ACP + Carbon dioxide | cytosol | 2.3.1.41 | (SMU56_RS01105 or SMU56_RS04025 or SMU56_RS08590) and (SMU56_RS00355 or SMU56_RS08615) | -
3OAR40: 3-oxoacyl-[acyl-carrier-protein] reductase (n-C4:0) | Acetoacetyl-ACP + proton + Nicotinamide adenine dinucleotide phosphate - reduced ⇌ (3R)-3-Hydroxyacyl-[acyl-carrier protein] + Nicotinamide adenine dinucleotide phosphate | cytosol | 1.1.1.100 | SMU56_RS08595 or SMU56_RS01095 | -
3HAD40: 3-hydroxyacyl-[acyl-carrier-protein] dehydratase (n-C4:0) | (3R)-3-Hydroxyacyl-[acyl-carrier protein] → But-2-enoyl-[acyl-carrier protein] + Water | cytosol | 4.2.1.59 | - | -
EAR40x: enoyl-[acyl-carrier-protein] reductase (NADH) (n-C4:0) | But-2-enoyl-[acyl-carrier protein] + proton + Nicotinamide adenine dinucleotide - reduced → Butyryl-ACP (n-C4:0ACP) + Nicotinamide adenine dinucleotide | cytosol | 1.3.1.9 | - | -
3OAS60: 3-oxoacyl-[acyl-carrier-protein] synthase (n-C6:0) | Butyryl-ACP (n-C4:0ACP) + proton + Malonyl-[acyl-carrier protein] → 3-Oxohexanoyl-[acyl-carrier protein] + acyl carrier protein + Carbon dioxide | cytosol | 2.3.1.41 | (SMU56_RS08590 or SMU56_RS04025 or SMU56_RS01105) and (SMU56_RS00355 or SMU56_RS08615) | -
3OAR60: 3-oxoacyl-[acyl-carrier-protein] reductase (n-C6:0) | 3-Oxohexanoyl-[acyl-carrier protein] + proton + Nicotinamide adenine dinucleotide phosphate - reduced ⇌ (R)-3-Hydroxyhexanoyl-[acyl-carrier protein] + Nicotinamide adenine dinucleotide phosphate | cytosol | 1.1.1.100 | SMU56_RS08595 or SMU56_RS01095 | -
3HAD60: 3-hydroxyacyl-[acyl-carrier-protein] dehydratase (n-C6:0) | (R)-3-Hydroxyhexanoyl-[acyl-carrier protein] → Water + trans-Hex-2-enoyl-[acyl-carrier protein] | cytosol | 4.2.1.59 | - | -
EAR60x: enoyl-[acyl-carrier-protein] reductase (NADH) (n-C6:0) | proton + Nicotinamide adenine dinucleotide - reduced + trans-Hex-2-enoyl-[acyl-carrier protein] → Hexanoyl-ACP (n-C6:0ACP) + Nicotinamide adenine dinucleotide | cytosol | 1.3.1.9 | - | -
3OAS80: 3-oxoacyl-[acyl-carrier-protein] synthase (n-C8:0) | proton + Hexanoyl-ACP (n-C6:0ACP) + Malonyl-[acyl-carrier protein] → 3-Oxooctanoyl-[acyl-carrier protein] + acyl carrier protein + Carbon dioxide | cytosol | 2.3.1.41 | (SMU56_RS08590 or SMU56_RS04025 or SMU56_RS01105) and (SMU56_RS00355 or SMU56_RS08615) | -
3OAR80: 3-oxoacyl-[acyl-carrier-protein] reductase (n-C8:0) | 3-Oxooctanoyl-[acyl-carrier protein] + proton + Nicotinamide adenine dinucleotide phosphate - reduced ⇌ (R)-3-Hydroxyoctanoyl-[acyl-carrier protein] + Nicotinamide adenine dinucleotide phosphate | cytosol | 1.1.1.100 | SMU56_RS01095 or SMU56_RS08595 | -
3HAD80: 3-hydroxyacyl-[acyl-carrier-protein] dehydratase (n-C8:0) | (R)-3-Hydroxyoctanoyl-[acyl-carrier protein] → Water + trans-Oct-2-enoyl-[acyl-carrier protein] | cytosol | 4.2.1.59 | - | -
EAR80x: enoyl-[acyl-carrier-protein] reductase (NADH) (n-C8:0) | proton + Nicotinamide adenine dinucleotide - reduced + trans-Oct-2-enoyl-[acyl-carrier protein] → Nicotinamide adenine dinucleotide + Octanoyl-ACP (n-C8:0ACP) | cytosol | 1.3.1.9 | - | -
3OAS100: 3-oxoacyl-[acyl-carrier-protein] synthase (n-C10:0) | proton + Malonyl-[acyl-carrier protein] + Octanoyl-ACP (n-C8:0ACP) → 3-Oxodecanoyl-[acyl-carrier protein] + acyl carrier protein + Carbon dioxide | cytosol | 2.3.1.41 | (SMU56_RS08590 or SMU56_RS04025 or SMU56_RS01105) and (SMU56_RS08615 or SMU56_RS00355) | -
3OAR100: 3-oxoacyl-[acyl-carrier-protein] reductase (n-C10:0) | 3-Oxodecanoyl-[acyl-carrier protein] + proton + Nicotinamide adenine dinucleotide phosphate - reduced ⇌ (R)-3-Hydroxydecanoyl-[acyl-carrier protein] + Nicotinamide adenine dinucleotide phosphate | cytosol | 1.1.1.100 | SMU56_RS08595 or SMU56_RS01095 | -
3HAD100: 3-hydroxyacyl-[acyl-carrier-protein] dehydratase (n-C10:0) | (R)-3-Hydroxydecanoyl-[acyl-carrier protein] → Water + trans-Dec-2-enoyl-[acyl-carrier protein] | cytosol | 4.2.1.59 | - | -
EAR100x: enoyl-[acyl-carrier-protein] reductase (NADH) (n-C10:0) | proton + Nicotinamide adenine dinucleotide - reduced + trans-Dec-2-enoyl-[acyl-carrier protein] → Decanoyl-ACP (n-C10:0ACP) + Nicotinamide adenine dinucleotide | cytosol | 1.3.1.9 | - | -
3OAS120: 3-oxoacyl-[acyl-carrier-protein] synthase (n-C12:0) | Decanoyl-ACP (n-C10:0ACP) + proton + Malonyl-[acyl-carrier protein] → 3-Oxododecanoyl-[acyl-carrier protein] + acyl carrier protein + Carbon dioxide | cytosol | 2.3.1.41 | (SMU56_RS00355 or SMU56_RS08615) and (SMU56_RS08590 or SMU56_RS01105 or SMU56_RS04025) | -
3OAR120: 3-oxoacyl-[acyl-carrier-protein] reductase (n-C12:0) | 3-Oxododecanoyl-[acyl-carrier protein] + proton + Nicotinamide adenine dinucleotide phosphate - reduced ⇌ (R)-3-Hydroxydodecanoyl-[acyl-carrier protein] + Nicotinamide adenine dinucleotide phosphate | cytosol | 1.1.1.100 | SMU56_RS08595 or SMU56_RS01095 | -
3HAD120: 3-hydroxyacyl-[acyl-carrier-protein] dehydratase (n-C12:0) | (R)-3-Hydroxydodecanoyl-[acyl-carrier protein] → Water + trans-Dodec-2-enoyl-[acyl-carrier protein] | cytosol | 4.2.1.59 | - | -
EAR120x: enoyl-[acyl-carrier-protein] reductase (NADH) (n-C12:0) | proton + Nicotinamide adenine dinucleotide - reduced + trans-Dodec-2-enoyl-[acyl-carrier protein] → Dodecanoyl-ACP (n-C12:0ACP) + Nicotinamide adenine dinucleotide | cytosol | 1.3.1.9 | - | -
3OAS140: 3-oxoacyl-[acyl-carrier-protein] synthase (n-C14:0) | Dodecanoyl-ACP (n-C12:0ACP) + proton + Malonyl-[acyl-carrier protein] → 3-Oxotetradecanoyl-[acyl-carrier protein] + acyl carrier protein + Carbon dioxide | cytosol | 2.3.1.41 | (SMU56_RS08590 or SMU56_RS01105 or SMU56_RS04025) and (SMU56_RS00355 or SMU56_RS08615) | -
3OAR140: 3-oxoacyl-[acyl-carrier-protein] reductase (n-C14:0) | 3-Oxotetradecanoyl-[acyl-carrier protein] + proton + Nicotinamide adenine dinucleotide phosphate - reduced ⇌ (R)-3-Hydroxytetradecanoyl-[acyl-carrier protein] + Nicotinamide adenine dinucleotide phosphate | cytosol | 1.1.1.100 | SMU56_RS08595 or SMU56_RS01095 | -
3HAD140: 3-hydroxyacyl-[acyl-carrier-protein] dehydratase (n-C14:0) | (R)-3-Hydroxytetradecanoyl-[acyl-carrier protein] → Water + trans-Tetradec-2-enoyl-[acyl-carrier protein] | cytosol | 4.2.1.59 | - | -
EAR140x: enoyl-[acyl-carrier-protein] reductase (NADH) (n-C14:0) | proton + Nicotinamide adenine dinucleotide - reduced + trans-Tetradec-2-enoyl-[acyl-carrier protein] → Myristoyl-ACP (n-C14:0ACP) + Nicotinamide adenine dinucleotide | cytosol | 1.3.1.9 | - | -
3OAS160: 3-oxoacyl-[acyl-carrier-protein] synthase (n-C16:0) | proton + Malonyl-[acyl-carrier protein] + Myristoyl-ACP (n-C14:0ACP) → 3-Oxohexadecanoyl-[acyl-carrier protein] + acyl carrier protein + Carbon dioxide | cytosol | 2.3.1.41 | (SMU56_RS08615 or SMU56_RS00355) and (SMU56_RS08590 or SMU56_RS01105 or SMU56_RS04025) | -
3OAR160: 3-oxoacyl-[acyl-carrier-protein] reductase (n-C16:0) | 3-Oxohexadecanoyl-[acyl-carrier protein] + proton + Nicotinamide adenine dinucleotide phosphate - reduced ⇌ R-3-hydroxypalmitoyl-[acyl-carrier protein] + Nicotinamide adenine dinucleotide phosphate | cytosol | 1.1.1.100 | SMU56_RS01095 or SMU56_RS08595 | -
3HAD160: 3-hydroxyacyl-[acyl-carrier-protein] dehydratase (n-C16:0) | R-3-hydroxypalmitoyl-[acyl-carrier protein] → Water + trans-Hexadec-2-enoyl-[acyl-carrier protein] | cytosol | 4.2.1.59 | - | -
EAR160x: enoyl-[acyl-carrier-protein] reductase (NADH) (n-C16:0) | proton + Nicotinamide adenine dinucleotide - reduced + trans-Hexadec-2-enoyl-[acyl-carrier protein] → Nicotinamide adenine dinucleotide + Palmitoyl-ACP (n-C16:0ACP) | cytosol | 1.3.1.9 | - | -
3OAS180: 3-oxoacyl-[acyl-carrier-protein] synthase (n-C18:0) | proton + Malonyl-[acyl-carrier protein] + Palmitoyl-ACP (n-C16:0ACP) → 3-Oxooctadecanoyl-[acyl-carrier protein] + acyl carrier protein + Carbon dioxide | cytosol | 2.3.1.41 | (SMU56_RS00355 or SMU56_RS08615) and (SMU56_RS04025 or SMU56_RS01105 or SMU56_RS08590) | -
3OAR180: 3-oxoacyl-[acyl-carrier-protein] reductase (n-C18:0) | 3-Oxooctadecanoyl-[acyl-carrier protein] + proton + Nicotinamide adenine dinucleotide phosphate - reduced ⇌ (R)-3-Hydroxyoctadecanoyl-[acyl-carrier protein] + Nicotinamide adenine dinucleotide phosphate | cytosol | 1.1.1.100 | SMU56_RS01095 or SMU56_RS08595 | -
3HAD180: 3-hydroxyacyl-[acyl-carrier-protein] dehydratase (n-C18:0) | (R)-3-Hydroxyoctadecanoyl-[acyl-carrier protein] → Water + trans-octadec-2-enoyl-[acyl-carrier protein] | cytosol | 4.2.1.59 | - | -
EAR180x: enoyl-[acyl-carrier-protein] reductase (NADH) (n-C18:0) | proton + Nicotinamide adenine dinucleotide - reduced + trans-octadec-2-enoyl-[acyl-carrier protein] → Nicotinamide adenine dinucleotide + Octadecanoyl-ACP (n-C18:0ACP) | cytosol | 1.3.1.9 | - | -
RE0578C: Palmitoyl Coenzyme A Hydrolase | docosanoylcoa + Water ⇌ Coenzyme A + Behenic acid + proton | cytosol | - | WP_002281457.1 or SMU56_RS03670 | -
RE0579C: Palmitoyl Coenzyme A Hydrolase | Water + tetracosanoyl-CoA (n-C24:0CoA) ⇌ Coenzyme A + proton + lignocerate | cytosol | 3.1.2.2 | WP_002281457.1 or SMU56_RS03670 | -
RE3237C: RE3237 | Water + nervonyl coenzyme A ⇌ Coenzyme A + proton + nervonate | cytosol | - | SMU56_RS03670 or WP_002281457.1 | -
RE3238C: RE3238 | 11-cis-eicosenoyl-CoA + Water ⇌ Eicosenoic acid + Coenzyme A + proton | cytosol | - | SMU56_RS03670 or WP_002281457.1 | -
RE3239C: RE3239 | cis-13-docosenoyl-CoA + Water ⇌ Coenzyme A + docosenoic acid (C22:1) + proton | cytosol | - | SMU56_RS03670 or WP_002281457.1 | -